382_genome (pavan-kumar-s/community_modelling): formaldehyde oxidation I
Organism: an organism or community that the file does not name
8 reactions and 3 genes.

1. D-glucose-6-phosphate aldose-ketose-isomerase, EC 5.3.1.9
   D-glucose-6-phosphate <-> D-fructose-6-phosphate  (cytosol)
   Genes: NODE_1_2827653_2829296

2. beta-D-Glucose 6-phosphate ketol-isomerase, EC 5.3.1.9
   beta-D-Glucose 6-phosphate <-> D-fructose-6-phosphate  (cytosol)
   Genes: NODE_1_2827653_2829296

3. D-glucose-6-phosphate:NADP+ 1-oxidoreductase, EC 1.1.1.49
   NADP + D-glucose-6-phosphate <-> H+ + NADPH + 6-phospho-D-glucono-1-5-lactone  (cytosol)
   Genes: NODE_1_416621_415185

4. 6-Phospho-D-glucono-1,5-lactone lactonohydrolase, EC 3.1.1.31
   H2O + 6-phospho-D-glucono-1-5-lactone -> H+ + 6-Phospho-D-gluconate  (cytosol)
   Genes: NODE_3_16836_17822

5. beta-D-Glucose-6-phosphate:NADP+ 1-oxoreductase, EC 1.1.1.49
   NADP + beta-D-Glucose 6-phosphate <-> H+ + NADPH + 6-phospho-D-glucono-1-5-lactone  (cytosol)
   Genes: NODE_1_416621_415185

6. D-glucose-6-phosphate:NADP+ 1-oxidoreductase, EC 1.1.1.49
   NADP + 6-O-phosphonato-alpha-D-glucopyranose <-> H+ + NADPH + 6-phospho-D-glucono-1-5-lactone  (cytosol)
   Genes: NODE_1_416621_415185

7. alpha-D-Glucose 6-phosphate ketol-isomerase, EC 5.3.1.9
   D-glucose-6-phosphate <-> beta-D-Glucose 6-phosphate  (cytosol)
   Genes: NODE_1_2827653_2829296

8. alpha-D-Glucose 6-phosphate ketol-isomerase, EC 5.3.1.9
   6-O-phosphonato-alpha-D-glucopyranose <-> 6-O-phosphonato-beta-D-fructofuranose  (cytosol)
   Genes: NODE_1_2827653_2829296